One subsystem of Delftia acidovorans SPH-1 (cgj-tang/MAMBO_MCMC_run), a genome-scale metabolic model of Delftia acidovorans: 36 reactions and 47 genes.
The model file names no subsystems; reactions are grouped by the subsystem or pathway that their identifiers have in BiGG, VMH, KEGG or MetaCyc, so a group may be only a fragment of its pathway.

1. 1-Pyrroline-4-hydroxy-2-carboxylate aminohydrolase (decyclizing), EC 3.5.4.22
   1-Pyrroline-4-hydroxy-2-carboxylate + H2O + H+ <=> 2,5-Dioxopentanoate + Ammonium  (cytosol)
   Genes: g.1274.peg.4959

2. Aminobutyraldehyde dehydrogenase, EC 1.2.1.19
   4-Aminobutanal + H2O + NAD+ => 4-Aminobutanoate + 2 H+ + NADH  (cytosol)
   Genes: g.1274.peg.5917 or g.1274.peg.6055 or g.1274.peg.2851 or g.1274.peg.2033 or g.1274.peg.4977 or g.1274.peg.4686

3. 4-aminobutyrate transaminase, EC 2.6.1.19
   4-Aminobutanoate + 2-Oxoglutarate => L-glutamate(1-) + Succinic semialdehyde  (cytosol)
   Genes: g.1274.peg.4758

4. N-acetylglutamate synthase, EC 2.3.1.1
   Acetyl-CoA + L-glutamate(1-) => N-acetyl-L-glutamate(2-) + CoA + H+  (cytosol)
   Genes: 398578.3.peg.4555 or 398578.3.peg.5478

5. acetylglutamate kinase, EC 2.7.2.8
   N-acetyl-L-glutamate(2-) + ATP => N-acetyl-L-gamma-glutamyl phosphate(3-) + ADP  (cytosol)
   Genes: 398578.3.peg.1318

6. N-acetyl-g-glutamyl-phosphate reductase, EC 1.2.1.38
   2-acetamido-5-oxopentanoate + NADP+ + phosphate <=> N-acetyl-L-gamma-glutamyl phosphate(3-) + H+ + NADPH  (cytosol)
   Genes: 398578.3.peg.4292 or 398578.3.peg.869

7. acetylornithine transaminase, EC 2.6.1.11
   N(2)-acetyl-L-ornithine + 2-Oxoglutarate <=> 2-acetamido-5-oxopentanoate + L-glutamate(1-)  (cytosol)
   Genes: 398578.3.peg.2172 or 398578.3.peg.3693

8. glutamate 5-kinase, EC 2.7.2.11
   ATP + L-glutamate(1-) => ADP + L-Glutamate 5-phosphate  (cytosol)
   Genes: 398578.3.peg.5465

9. Glutamate-5-semialdehyde dehydrogenase, reversible, EC 1.2.1.41
   L-Glutamate 5-phosphate + H+ + NADPH <=> L-Glutamate 5-semialdehyde + NADP+ + phosphate  (cytosol)
   Genes: 398578.3.peg.5981

10. L-glutamate 5-semialdehyde dehydratase (spontaneous), EC 2.4.1.38
   L-Glutamate 5-semialdehyde => 1-Pyrroline-5-carboxylate + H2O + H+  (cytosol)
   Genes: Unknown

11. 1-pyrroline-5-carboxylate dehydrogenase, EC 1.5.1.12
   1-Pyrroline-5-carboxylate + 2 H2O + NAD+ => L-glutamate(1-) + H+ + NADH  (cytosol)
   Genes: g.1274.peg.5909

12. 2-keto-4-methylthiobutyrate transamination, EC 2.6.1.-
   2-keto-4-methylthiobutyrate + L-glutamate(1-) => 2-Oxoglutarate + L-methionine  (cytosol)
   Genes: g.1274.peg.2912

13. L-erythro-4-Hydroxyglutamate:2-oxoglutarate aminotransferase, EC 2.6.1.1
   2-Oxoglutarate + erythro-4-hydroxy-L-glutamate(1-) => 4-hydroxy-2-oxoglutarate(2-) + L-glutamate(1-)  (cytosol)
   Genes: g.1274.peg.2989 or g.1274.peg.3619 or g.1274.peg.3022 or g.1274.peg.5159 or g.1274.peg.2912 or g.1274.peg.1227 or g.1274.peg.1772 or g.1274.peg.5173 or g.1274.peg.2523 or g.1274.peg.3099 or g.1274.peg.4518

14. L-Proline,2-oxoglutarate:oxygen oxidoreductase (4-hydroxylating), EC 1.14.11.2
   2-Oxoglutarate + O2 + L-proline => trans-4-hydroxy-L-proline + CO2 + Succinate  (cytosol)
   Genes: g.1274.peg.4443

15. trans-4-Hydroxy-L-proline 2-epimerase, EC 5.1.1.8
   trans-4-hydroxy-L-proline <=> cis-4-Hydroxy-D-proline  (cytosol)
   Genes: g.1274.peg.4967

16. Proline dehydrogenase (trans-4-Hydroxy-L-proline), EC 1.5.99.8
   trans-4-hydroxy-L-proline + FAD <=> L-1-Pyrroline-3-hydroxy-5-carboxylate + FADH2 + H+  (cytosol)
   Genes: g.1274.peg.5909

17. putative succinylornthine synthesis (hypothetical reaction)
   Ornithine + Succinate => H2O + N2-Succinyl-L-ornithine  (cytosol)

18. N-succinyl-L-ornithine transcarbamylase, EC 2.1.3.11
   Carbamoyl phosphate + N2-Succinyl-L-ornithine => phosphate + N-succinyl-L-citrulline  (cytosol)

19. N-succinyl-L-citrulline desuccinylase (spontaneous)
   H2O + N-succinyl-L-citrulline => L-citrulline + H+ + Succinate  (cytosol)

20. ornithine carbamoyltransferase, EC 2.1.3.3
   Carbamoyl phosphate + Ornithine <=> L-citrulline + H+ + phosphate  (cytosol)
   Genes: g.1274.peg.1810

21. L-ProlineNADP+ 5-oxidoreductase, EC 1.5.1.2
   NADP+ + L-proline <=> 1-Pyrroline-5-carboxylate + 2 H+ + NADPH  (cytosol)
   Genes: 398578.3.peg.1016

22. Adenosylmethionine decarboxylase, EC 4.1.1.50
   S-Adenosyl-L-methionine + H+ <=> S-Adenosylmethioninamine + CO2  (cytosol)
   Genes: g.1274.peg.5280

23. spermidine synthase, EC 2.5.1.16
   S-Adenosylmethioninamine + Putrescine => 5-Methylthioadenosine + H+ + Spermidine  (cytosol)
   Genes: g.1274.peg.4641 or g.1274.peg.5280

24. methylthioadenosine nucleosidase, EC 3.2.2.16
   5-Methylthioadenosine + H2O => 5-Methylthio-D-ribose + Adenine  (cytosol)
   Genes: g.1274.peg.6048 and g.1274.peg.6048

25. Spermidine acetyltransferase, EC 2.3.1.57
   Acetyl-CoA + Spermidine => N(1)-acetylspermidinium(2+) + CoA + H+  (cytosol)
   Genes: g.1274.peg.2137

26. Spermidine acetyltransferase (N8), EC 2.3.1.57
   Acetyl-CoA + Spermidine => CoA + H+ + N(8)-acetylspermidinium(2+)  (cytosol)
   Genes: g.1274.peg.2137

27. amidase, EC 3.5.1.4
   4-Guanidinobutanamide + H2O => 4-Guanidinobutanoate + Ammonium  (cytosol)
   Genes: g.1274.peg.2541

28. argininosuccinate lyase, EC 4.3.2.1
   N(omega)-(L-Arginino)succinate <=> L-argininium(1+) + Fumarate  (cytosol)
   Genes: 398578.3.peg.5298

29. arginine decarboxylase, EC 4.1.1.19
   L-argininium(1+) + H+ => agmatinium(2+) + CO2  (cytosol)
   Genes: g.1274.peg.2879

30. carbamoyl-phosphate synthase (glutamine-hydrolysing), EC 6.3.5.5
   2 ATP + L-glutamine + H2O + Bicarbonate => 2 ADP + Carbamoyl phosphate + L-glutamate(1-) + 2 H+ + phosphate  (cytosol)
   Genes: 398578.3.peg.4913 and 398578.3.peg.4914

31. N-acetylornithine carbamoyltransferase, EC 2.1.3.9
   N(2)-acetyl-L-ornithine + Carbamoyl phosphate => N-Acetyl-L-citrulline + phosphate  (cytosol)
   Genes: 398578.3.peg.2171

32. Gamma-glutamyl-gamma aminobutyric acid dehydrogenase, NAD, EC 1.2.1.-
   gamma-glutamyl-gamma-butyraldehyde + H2O + NAD+ <=> gamma-glutamyl-gamma aminobutyric acid + 2 H+ + NADH  (cytosol)
   Genes: g.1274.peg.4686

33. ornithine cyclodeaminase, EC 4.3.1.12
   Ornithine => Ammonium + L-proline  (cytosol)
   Genes: 398578.3.peg.681

34. L-ProlineNAD+ 5-oxidoreductase, EC 1.5.1.2
   NAD+ + L-proline => 1-Pyrroline-5-carboxylate + 2 H+ + NADH  (cytosol)
   Genes: g.1274.peg.300

35. Proline dehydrogenase, EC 1.5.99.8
   FAD + L-proline => 1-Pyrroline-5-carboxylate + FADH2 + H+  (cytosol)
   Genes: g.1274.peg.5909

36. Ornithine Decarboxylase, EC 4.1.1.17
   H+ + Ornithine => CO2 + Putrescine  (cytosol)
   Genes: g.1274.peg.2879 or g.1274.peg.28

Genes: g.1274.peg.4959, g.1274.peg.4967, g.1274.peg.4758, g.1274.peg.5917, g.1274.peg.6055, g.1274.peg.2851, g.1274.peg.2033, g.1274.peg.4977, g.1274.peg.4686, 398578.3.peg.1318, 398578.3.peg.4555, 398578.3.peg.5478, 398578.3.peg.2171, 398578.3.peg.2172, 398578.3.peg.3693, g.1274.peg.5280, 398578.3.peg.4292, 398578.3.peg.869, g.1274.peg.2541, g.1274.peg.2879, 398578.3.peg.5298, 398578.3.peg.4913, 398578.3.peg.4914, g.1274.peg.2989, g.1274.peg.3619, g.1274.peg.3022, g.1274.peg.5159, g.1274.peg.2912, g.1274.peg.1227, g.1274.peg.1772, g.1274.peg.5173, g.1274.peg.2523, g.1274.peg.3099, g.1274.peg.4518, Unknown, 398578.3.peg.5981, 398578.3.peg.5465, g.1274.peg.6048, g.1274.peg.1810, 398578.3.peg.681, g.1274.peg.28, g.1274.peg.5909, 398578.3.peg.1016, g.1274.peg.4443, g.1274.peg.300, g.1274.peg.2137, g.1274.peg.4641

Subsystem: Arginine and proline metabolism